Thiamine metabolism - Streptomyces sp. S6
KEGG pathway stry00730
Organism: Streptomyces sp. S6 (Prokaryotes > Bacteria > Actinomycetota > Streptomyces)
Genes are placed on KEGG's reference pathway by orthology. The organism may not use every step.
Class: Metabolism > Metabolism of cofactors and vitamins

Thiamine biosynthesis, archaea, AIR (+ NAD+) => TMP/TPP (module M00896, partly present)
1. Glycine + NAD+ => ADP-5-ethyl-4-methylthiazole-2-carboxylate. Reaction R12026. No gene is listed for this step.
2. ADP-5-ethyl-4-methylthiazole-2-carboxylate => 2-(2-Carboxy-4-methylthiazol-5-yl)ethyl phosphate. Reaction R10711. No gene is listed for this step.
3. New starting compound: Aminoimidazole ribotide => 4-Amino-2-methyl-5-(phosphooxymethyl)pyrimidine. Aminoimidazole ribotide + S-Adenosyl-L-methionine <=> 4-Amino-2-methyl-5-(phosphooxymethyl)pyrimidine + 5'-Deoxyadenosine + L-Methionine + Formate + CO (R03472, EC 4.1.99.17). Catalysed by phosphomethylpyrimidine synthase: thiC (EQG64_17415).
4. 4-Amino-2-methyl-5-(phosphooxymethyl)pyrimidine => 4-Amino-5-hydroxymethyl-2-methylpyrimidine diphosphate. ATP + 4-Amino-2-methyl-5-(phosphooxymethyl)pyrimidine <=> ADP + 4-Amino-5-hydroxymethyl-2-methylpyrimidine diphosphate (R04509, EC 2.7.4.7). Catalysed by hydroxymethylpyrimidine/phosphomethylpyrimidine kinase: thiD (EQG64_26325).
5. 4-Amino-5-hydroxymethyl-2-methylpyrimidine diphosphate + 2-(2-Carboxy-4-methylthiazol-5-yl)ethyl phosphate => Thiamin monophosphate. 4-Amino-5-hydroxymethyl-2-methylpyrimidine diphosphate + 2-(2-Carboxy-4-methylthiazol-5-yl)ethyl phosphate <=> Thiamin monophosphate + Diphosphate + CO2 (R10712, EC 2.5.1.3). Catalysed by thiamine-phosphate pyrophosphorylase: EQG64_07310.
6. Thiamin monophosphate => Thiamin diphosphate. ATP + Thiamin monophosphate <=> ADP + Thiamin diphosphate (R00617, EC 2.7.4.16). Catalysed by thiamine-monophosphate kinase: EQG64_26320.

Thiamine salvage pathway, HMP/HET => TMP (module M00899, partly present)
1. 5-(2-Hydroxyethyl)-4-methylthiazole => 4-Methyl-5-(2-phosphooxyethyl)thiazole. Reaction R04448. No gene is listed for this step.
2. New starting compound: 4-Amino-5-hydroxymethyl-2-methylpyrimidine => 4-Amino-2-methyl-5-(phosphooxymethyl)pyrimidine. ATP + 4-Amino-5-hydroxymethyl-2-methylpyrimidine <=> ADP + 4-Amino-2-methyl-5-(phosphooxymethyl)pyrimidine (R03471, EC 2.7.1.49). Catalysed by hydroxymethylpyrimidine/phosphomethylpyrimidine kinase: thiD.
3. 4-Amino-2-methyl-5-(phosphooxymethyl)pyrimidine => 4-Amino-5-hydroxymethyl-2-methylpyrimidine diphosphate. Reaction R04509 (thiD), as in step 4 of module M00896.
4. 4-Amino-5-hydroxymethyl-2-methylpyrimidine diphosphate + 4-Methyl-5-(2-phosphooxyethyl)thiazole => Thiamin monophosphate. 4-Amino-5-hydroxymethyl-2-methylpyrimidine diphosphate + 4-Methyl-5-(2-phosphooxyethyl)thiazole <=> Diphosphate + Thiamin monophosphate (R03223, EC 2.5.1.3). Catalysed by thiamine-phosphate pyrophosphorylase: EQG64_07310.

Further reactions
Thiamin monophosphate => Thiamine. Thiamin monophosphate + H2O <=> Thiamine + Orthophosphate (R02135, EC 3.1.3.100). Catalysed by ribosome biogenesis GTPase / thiamine phosphate phosphatase: rsgA (EQG64_24220), rsgA (EQG64_29140).
Thiamin diphosphate => Thiamin monophosphate. Thiamin diphosphate + H2O <=> Thiamin monophosphate + Orthophosphate (R00615, EC 3.6.1.-). Catalysed by ribosome biogenesis GTPase / thiamine phosphate phosphatase: rsgA.
Thiamin diphosphate => Thiamin triphosphate. Thiamin diphosphate + ADP <=> Thiamin triphosphate + AMP (R11319, EC 2.7.4.3). Catalysed by adenylate kinase: EQG64_21650.
D-Glyceraldehyde 3-phosphate + Pyruvate => 1-Deoxy-D-xylulose 5-phosphate. Pyruvate + D-Glyceraldehyde 3-phosphate <=> 1-Deoxy-D-xylulose 5-phosphate + CO2 (R05636, EC 2.2.1.7). Catalysed by 1-deoxy-D-xylulose-5-phosphate synthase: dxs (EQG64_28545).
[Enzyme]-cysteine + L-Cysteine => [Enzyme]-S-sulfanylcysteine. [Enzyme]-cysteine + L-Cysteine <=> [Enzyme]-S-sulfanylcysteine + L-Alanine (R07460, EC 2.8.1.7). Catalysed by cysteine desulfurase: EQG64_25760.
